Lactobacillus plantarum strain 299v (Tjmoutinho/Lactobacillus): Exchange and demand reactions
Organism: Lactiplantibacillus plantarum
101 reactions.

Boundary reactions, extracellular, both ways: H+; L-methionine R-oxide; Pb; Glycine; L-alanylglycine; ala-L-Thr-L; ala-L-glu-L; Salicin; Cd2+; GLUM; D-Fructose; Glycerol-3-phosphate; H2O; L-Glutamate; Na+; Cu2+; L-Arabinose; D-Mannitol; Cys-Gly; GLCN; NH3; Fe2+; Maltose; Glycerol; Gly-Met; Phosphate; L-Methionine; Choline sulfate; Zn2+; Choline; ala-L-asp-L; Sucrose; Dulcose; Gly-Phe; D-Serine; L-Serine; Xylose; Ferrichrome; D-Methionine; N-Acetyl-D-glucosamine; Butyro-betaine; Gly-Cys; Ursin; XAN; Gly-Gln; Allantoin; Riboflavin; Sorbitol; D-Alanine; Galactose; L-Malate; 2-Oxoglutarate; Cytosine; Mg; D-Mannose; Thiamin; L-Lactate; L-Lysine; BET; Gly-Tyr; fe3; Mn2+; Co2+; ARSENOBETAINE; L-Methionine S-oxide; Hg2+; Ala-Leu; gly-asp-L; D-Glucose; TRHL; D-Ribose; HYXN; crotonobetaine; gly-pro-L; Gly-Leu; BIOT; O2; gly-glu-L; Ala-Gln; Uracil; L-Glutamine; met-L-ala-L; gly-asn-L; K+; Ala-His; CELB; CO2; ocdca; Ca2+; Nicotinamide ribonucleotide; Lanosterol; PAN; Folate; Cl-; Heme; Spermidine; Sulfate; L-Isoleucine; Menaquinone 7; L-Valine.

Boundary reactions, cytosol, both ways: Biomass.